Generic genome-scale metabolic model of Homo sapiens (QuantitativeBiology/ai-hackathon-humangem): Transport reactions (part 3 of 22)
Organism: Homo sapiens
4018 reactions and 538 genes.

- citrulline [cytosol] + Na+ [extracellular] + serine [extracellular] => citrulline [extracellular] + Na+ [cytosol] + serine [cytosol]. transport of citrulline and serine (cytosol to extracellular), encoded by SLC7A6. PMID 14770309, 14770310.
- citrulline [extracellular] + methionine [cytosol] => citrulline [cytosol] + methionine [extracellular]. transport of citrulline and methionine (cytosol to extracellular), encoded by SLC7A9 and SLC7A6 and SLC3A1. PMID 14770309, 14770310.
- citrulline [cytosol] + methionine [extracellular] + Na+ [extracellular] => citrulline [extracellular] + methionine [cytosol] + Na+ [cytosol]. transport of citrulline and methionine (cytosol to extracellular), encoded by SLC7A6. PMID 14770309, 14770310.
- citrulline [extracellular] + tryptophan [cytosol] => citrulline [cytosol] + tryptophan [extracellular]. transport of citrulline and tryptophan (cytosol to extracellular), encoded by SLC7A9 and SLC7A6 and SLC3A1. PMID 14770309, 14770310.
- citrulline [cytosol] + Na+ [extracellular] + phenylalanine [extracellular] => citrulline [extracellular] + Na+ [cytosol] + phenylalanine [cytosol]. transport of citrulline and phenylalanine (cytosol to extracellular), encoded by SLC7A6. PMID 14770309, 14770310.
- citrulline [extracellular] + phenylalanine [cytosol] => citrulline [cytosol] + phenylalanine [extracellular]. transport of citrulline and phenylalanine (cytosol to extracellular), encoded by SLC7A9 and SLC7A6 and SLC3A1. PMID 14770309, 14770310.
- citrulline [cytosol] + Na+ [extracellular] + tyrosine [extracellular] => citrulline [extracellular] + Na+ [cytosol] + tyrosine [cytosol]. transport of citrulline and tyrosine (cytosol to extracellular), encoded by SLC7A6. PMID 14770309, 14770310.
- citrulline [extracellular] + tyrosine [cytosol] => citrulline [cytosol] + tyrosine [extracellular]. transport of citrulline and tyrosine (cytosol to extracellular), encoded by SLC7A9 and SLC7A6 and SLC3A1. PMID 14770309, 14770310.
- citrulline [cytosol] + cysteine [extracellular] + Na+ [extracellular] => citrulline [extracellular] + cysteine [cytosol] + Na+ [cytosol]. transport of citrulline and cysteine (cytosol to extracellular), encoded by SLC7A6. PMID 14770309, 14770310.
- citrulline [extracellular] + cysteine [cytosol] => citrulline [cytosol] + cysteine [extracellular]. transport of citrulline and cysteine (cytosol to extracellular), encoded by SLC7A9 and SLC7A6 and SLC3A1. PMID 14770309, 14770310.
- citrulline [cytosol] + leucine [extracellular] + Na+ [extracellular] => citrulline [extracellular] + leucine [cytosol] + Na+ [cytosol]. transport of citrulline and leucine (cytosol to extracellular), no gene assigned. PMID 14770309, 14770310.
- citrulline [extracellular] + leucine [cytosol] => citrulline [cytosol] + leucine [extracellular]. transport of citrulline and leucine (cytosol to extracellular), encoded by SLC7A9 and SLC7A6 and SLC3A1. PMID 14770309, 14770310.
- citrulline [cytosol] + Na+ [extracellular] + proline [extracellular] => citrulline [extracellular] + Na+ [cytosol] + proline [cytosol]. transport of citrulline and proline (cytosol to extracellular), encoded by SLC7A6. PMID 14770309, 14770310.
- citrulline [extracellular] + proline [cytosol] => citrulline [cytosol] + proline [extracellular]. transport of citrulline and proline (cytosol to extracellular), encoded by SLC7A9 and SLC7A6 and SLC3A1. PMID 14770309, 14770310.
- citrulline [cytosol] + Na+ [extracellular] + threonine [extracellular] => citrulline [extracellular] + Na+ [cytosol] + threonine [cytosol]. transport of citrulline and threonine (cytosol to extracellular), encoded by SLC7A6. PMID 14770309, 14770310.
- asparagine [cytosol] + citrulline [extracellular] => asparagine [extracellular] + citrulline [cytosol]. transport of asparagine and citrulline (cytosol to extracellular), encoded by SLC7A9 and SLC7A6 and SLC3A1. PMID 14770309, 14770310.
- asparagine [extracellular] => asparagine [cytosol]. transport of asparagine (cytosol to extracellular), encoded by (SLC7A8 and SLC3A2) or SLC7A5 or SLC36A1 or SLC43A1 or SLC7A7. PMID 12930836, 16288981, 911815, 10049700, 10574970, 11389679, 11557028, 11564694, 12824232, 14574404.
- asparagine [cytosol] => asparagine [mitochondria]. transport of asparagine (cytosol to mitochondria), no gene assigned. PMID 11452978.
- asparagine [cytosol] + glycine [extracellular] <=> asparagine [extracellular] + glycine [cytosol]. transport of asparagine and glycine (cytosol to extracellular), no gene assigned. PMID 14770309, 14770310.
- asparagine [extracellular] + Na+ [extracellular] => asparagine [cytosol] + Na+ [cytosol]. transport of asparagine (cytosol to extracellular), encoded by SLC6A15 or SLC38A1 or SLC38A2 or SLC38A4. PMID 12845534, 10823827, 11452978, 15632147.
- asparagine [cytosol] + glutamine [extracellular] <=> asparagine [extracellular] + glutamine [cytosol]. transport of asparagine and glutamine (cytosol to extracellular), encoded by SLC7A5. PMID 14770309, 14770310.
- asparagine [extracellular] + H+ [cytosol] + 2 Na+ [extracellular] => asparagine [cytosol] + H+ [extracellular] + 2 Na+ [cytosol]. transport of asparagine (cytosol to extracellular), encoded by SLC38A5 or SLC38A3.
- asparagine [cytosol] + serine [extracellular] <=> asparagine [extracellular] + serine [cytosol]. transport of asparagine and serine (cytosol to extracellular), encoded by SLC7A5. PMID 14770309, 14770310.
- asparagine [cytosol] + methionine [extracellular] <=> asparagine [extracellular] + methionine [cytosol]. transport of asparagine and methionine (cytosol to extracellular), encoded by SLC7A5. PMID 14770309, 14770310.
- asparagine [cytosol] + tryptophan [extracellular] <=> asparagine [extracellular] + tryptophan [cytosol]. transport of asparagine and tryptophan (cytosol to extracellular), encoded by SLC7A5. PMID 14770309, 14770310.
- asparagine [cytosol] + phenylalanine [extracellular] <=> asparagine [extracellular] + phenylalanine [cytosol]. transport of asparagine and phenylalanine (cytosol to extracellular), encoded by SLC7A5. PMID 14770309, 14770310.
- asparagine [cytosol] + tyrosine [extracellular] <=> asparagine [extracellular] + tyrosine [cytosol]. transport of asparagine and tyrosine (cytosol to extracellular), encoded by SLC7A5. PMID 14770309, 14770310.
- asparagine [cytosol] + cysteine [extracellular] <=> asparagine [extracellular] + cysteine [cytosol]. transport of asparagine and cysteine (cytosol to extracellular), encoded by SLC7A5. PMID 14770309, 14770310.
- asparagine [cytosol] + leucine [extracellular] <=> asparagine [extracellular] + leucine [cytosol]. transport of asparagine and leucine (cytosol to extracellular), encoded by SLC7A5. PMID 14770309, 14770310.
- asparagine [cytosol] + proline [extracellular] <=> asparagine [extracellular] + proline [cytosol]. transport of asparagine and proline (cytosol to extracellular), encoded by SLC7A5. PMID 14770309, 14770310.
- asparagine [cytosol] + valine [extracellular] <=> asparagine [extracellular] + valine [cytosol]. transport of asparagine and valine (cytosol to extracellular), encoded by SLC7A5. PMID 14770309, 14770310.
- asparagine [cytosol] + threonine [extracellular] <=> asparagine [extracellular] + threonine [cytosol]. transport of asparagine and threonine (cytosol to extracellular), encoded by SLC7A5. PMID 14770309, 14770310.
- asparagine [cytosol] + homoserine [extracellular] <=> asparagine [extracellular] + homoserine [cytosol]. transport of asparagine and homoserine (cytosol to extracellular), encoded by SLC7A5. PMID 14770309, 14770310.
- asparagine [cytosol] + isoleucine [extracellular] <=> asparagine [extracellular] + isoleucine [cytosol]. transport of asparagine and isoleucine (cytosol to extracellular), encoded by SLC7A5. PMID 14770309, 14770310.
- asparagine [extracellular] + glycine [cytosol] + Na+ [extracellular] => asparagine [cytosol] + glycine [extracellular] + Na+ [cytosol]. transport of asparagine and glycine (cytosol to extracellular), encoded by SLC7A6. PMID 14770309, 14770310.
- asparagine [cytosol] + glycine [extracellular] + Na+ [extracellular] => asparagine [extracellular] + glycine [cytosol] + Na+ [cytosol]. transport of asparagine and glycine (cytosol to extracellular), no gene assigned. PMID 14770309, 14770310.
- asparagine [extracellular] + glutamine [cytosol] + Na+ [extracellular] => asparagine [cytosol] + glutamine [extracellular] + Na+ [cytosol]. transport of asparagine and glutamine (cytosol to extracellular), encoded by SLC1A5. PMID 14770309, 14770310.
- asparagine [cytosol] + glutamine [extracellular] + Na+ [extracellular] => asparagine [extracellular] + glutamine [cytosol] + Na+ [cytosol]. transport of asparagine and glutamine (cytosol to extracellular), encoded by SLC1A5. PMID 14770309, 14770310.
- asparagine [extracellular] + Na+ [extracellular] + serine [cytosol] => asparagine [cytosol] + Na+ [cytosol] + serine [extracellular]. transport of asparagine and serine (cytosol to extracellular), encoded by SLC7A6 or SLC1A5. PMID 14770309, 14770310.
- asparagine [cytosol] + Na+ [extracellular] + serine [extracellular] => asparagine [extracellular] + Na+ [cytosol] + serine [cytosol]. transport of asparagine and serine (cytosol to extracellular), encoded by SLC1A5. PMID 14770309, 14770310.
- asparagine [extracellular] + cysteine [cytosol] + Na+ [extracellular] => asparagine [cytosol] + cysteine [extracellular] + Na+ [cytosol]. transport of asparagine and cysteine (cytosol to extracellular), encoded by SLC1A5. PMID 14770309, 14770310.
- asparagine [cytosol] + methionine [extracellular] + Na+ [extracellular] => asparagine [extracellular] + methionine [cytosol] + Na+ [cytosol]. transport of asparagine and methionine (cytosol to extracellular), encoded by SLC7A6 or SLC7A5. PMID 14770309, 14770310.
- asparagine [extracellular] + Na+ [extracellular] + proline [cytosol] => asparagine [cytosol] + Na+ [cytosol] + proline [extracellular]. transport of asparagine and proline (cytosol to extracellular), no gene assigned. PMID 14770309, 14770310.
- asparagine [cytosol] + Na+ [extracellular] + tryptophan [extracellular] => asparagine [extracellular] + Na+ [cytosol] + tryptophan [cytosol]. transport of asparagine and tryptophan (cytosol to extracellular), encoded by SLC7A5. PMID 14770309, 14770310.
- asparagine [extracellular] + Na+ [extracellular] + valine [cytosol] => asparagine [cytosol] + Na+ [cytosol] + valine [extracellular]. transport of asparagine and valine (cytosol to extracellular), no gene assigned. PMID 14770309, 14770310.
- asparagine [cytosol] + Na+ [extracellular] + phenylalanine [extracellular] => asparagine [extracellular] + Na+ [cytosol] + phenylalanine [cytosol]. transport of asparagine and phenylalanine (cytosol to extracellular), encoded by SLC7A6. PMID 14770309, 14770310.
- asparagine [extracellular] + Na+ [extracellular] + threonine [cytosol] => asparagine [cytosol] + Na+ [cytosol] + threonine [extracellular]. transport of asparagine and threonine (cytosol to extracellular), encoded by SLC7A6 or SLC1A5. PMID 14770309, 14770310.
- asparagine [cytosol] + Na+ [extracellular] + tyrosine [extracellular] => asparagine [extracellular] + Na+ [cytosol] + tyrosine [cytosol]. transport of asparagine and tyrosine (cytosol to extracellular), encoded by SLC7A6. PMID 14770309, 14770310.
- asparagine [extracellular] + homoserine [cytosol] + Na+ [extracellular] => asparagine [cytosol] + homoserine [extracellular] + Na+ [cytosol]. transport of asparagine and homoserine (cytosol to extracellular), no gene assigned. PMID 14770309, 14770310.
- asparagine [cytosol] + cysteine [extracellular] + Na+ [extracellular] => asparagine [extracellular] + cysteine [cytosol] + Na+ [cytosol]. transport of asparagine and cysteine (cytosol to extracellular), encoded by SLC1A5 or SLC1A4. PMID 14770309, 14770310.
- asparagine [extracellular] + isoleucine [cytosol] + Na+ [extracellular] => asparagine [cytosol] + isoleucine [extracellular] + Na+ [cytosol]. transport of asparagine and isoleucine (cytosol to extracellular), no gene assigned. PMID 14770309, 14770310.
- asparagine [cytosol] + leucine [extracellular] + Na+ [extracellular] => asparagine [extracellular] + leucine [cytosol] + Na+ [cytosol]. transport of asparagine and leucine (cytosol to extracellular), encoded by SLC7A6. PMID 14770309, 14770310.
- asparagine [extracellular] + lysine [cytosol] + Na+ [extracellular] => asparagine [cytosol] + lysine [extracellular] + Na+ [cytosol]. transport of asparagine and lysine (cytosol to extracellular), encoded by SLC7A6. PMID 14770309, 14770310.
- asparagine [cytosol] + Na+ [extracellular] + proline [extracellular] => asparagine [extracellular] + Na+ [cytosol] + proline [cytosol]. transport of asparagine and proline (cytosol to extracellular), no gene assigned. PMID 14770309, 14770310.
- asparagine [extracellular] + Na+ [extracellular] + ornithine [cytosol] => asparagine [cytosol] + Na+ [cytosol] + ornithine [extracellular]. transport of asparagine and ornithine (cytosol to extracellular), encoded by SLC7A6. PMID 14770309, 14770310.
- asparagine [cytosol] + Na+ [extracellular] + valine [extracellular] => asparagine [extracellular] + Na+ [cytosol] + valine [cytosol]. transport of asparagine and valine (cytosol to extracellular), no gene assigned. PMID 14770309, 14770310.
- asparagine [extracellular] + histidine [cytosol] + Na+ [extracellular] => asparagine [cytosol] + histidine [extracellular] + Na+ [cytosol]. transport of asparagine and histidine (cytosol to extracellular), encoded by SLC7A6. PMID 14770309, 14770310.
- asparagine [cytosol] + Na+ [extracellular] + threonine [extracellular] => asparagine [extracellular] + Na+ [cytosol] + threonine [cytosol]. transport of asparagine and threonine (cytosol to extracellular), encoded by SLC1A5. PMID 14770309, 14770310.
- asparagine [extracellular] + H+ [cytosol] + Na+ [extracellular] => asparagine [cytosol] + H+ [extracellular] + Na+ [cytosol]. transport of asparagine (cytosol to extracellular), encoded by SLC38A5 or SLC38A1 or SLC38A2 or SLC38A4. PMID 12845534.
- asparagine [cytosol] + homoserine [extracellular] + Na+ [extracellular] => asparagine [extracellular] + homoserine [cytosol] + Na+ [cytosol]. transport of asparagine and homoserine (cytosol to extracellular), no gene assigned. PMID 14770309, 14770310.
- asparagine [extracellular] + chloride [extracellular] + 2 Na+ [extracellular] => asparagine [cytosol] + chloride [cytosol] + 2 Na+ [cytosol]. Transport of L-Asparagine by Atb0 Transporter, encoded by SLC6A14. PMID 18195088.
- asparagine [cytosol] + isoleucine [extracellular] + Na+ [extracellular] => asparagine [extracellular] + isoleucine [cytosol] + Na+ [cytosol]. transport of asparagine and isoleucine (cytosol to extracellular), encoded by SLC7A6. PMID 14770309, 14770310.
- asparagine [extracellular] + chloride [extracellular] + Na+ [extracellular] => asparagine [cytosol] + chloride [cytosol] + Na+ [cytosol]. Asparagine Transport by B0At3, encoded by CLTRN and SLC6A18.
- asparagine [cytosol] + lysine [extracellular] => asparagine [extracellular] + lysine [cytosol]. transport of asparagine and lysine (cytosol to extracellular), encoded by SLC7A9 and SLC7A6 and SLC3A1. PMID 14770309, 14770310.
- lysine [cytosol] + ornithine [extracellular] <=> lysine [extracellular] + ornithine [cytosol]. transport of lysine and ornithine (cytosol to extracellular), encoded by SLC7A6 or SLC7A5. PMID 14770309, 14770310.
- lysine [extracellular] => lysine [cytosol]. transport of lysine (cytosol to extracellular), encoded by SLC7A2 or SLC7A1 or SLC7A3. PMID 17466261, 7718542, 10049700, 10072483, 10391915, 10574970, 11004451, 11311135, 11389679, 11557028, 11564694, 11742812, 11827462, 12117417, 12824232, 14574404, 14770310, 7690540, 9751058, 9759917, 12883891, 16288981, 1904693, 4424190, 6432599, 9868191, 15465786, 16082501.
- glycine [extracellular] + lysine [cytosol] + Na+ [extracellular] => glycine [cytosol] + lysine [extracellular] + Na+ [cytosol]. transport of glycine and lysine (cytosol to extracellular), encoded by SLC7A6. PMID 14770309, 14770310.
- glutamine [cytosol] + glycine [extracellular] <=> glutamine [extracellular] + glycine [cytosol]. transport of glutamine and glycine (cytosol to extracellular), encoded by SLC7A5. PMID 14770309, 14770310.
- glutamine [cytosol] <=> glutamine [extracellular]. transport of glutamine (cytosol to extracellular), encoded by (SLC7A8 and SLC3A2) or SLC7A5 or SLC36A1 or SLC43A1 or SLC7A7. PMID 12930836, 16288981, 911815, 10049700, 10574970, 11389679, 11557028, 11564694, 12824232, 14574404.
- glutamine [extracellular] + Na+ [extracellular] => glutamine [cytosol] + Na+ [cytosol]. transport of glutamine (cytosol to extracellular), encoded by SLC6A15 or SLC1A5 or SLC38A1 or SLC38A2 or SLC38A4 or SLC6A19. PMID 12845534, 10823827, 11452978, 15632147.
- glutamine [cytosol] => glutamine [mitochondria]. L-Glutamine Transport via Electroneutral Transporter, no gene assigned.
- glutamine [mitochondria] + H+ [inner mitochondria] => glutamine [cytosol] + H+ [mitochondria]. transport of glutamine (cytosol to mitochondria), no gene assigned.
- glutamine [cytosol] + H+ [inner mitochondria] => glutamine [mitochondria] + H+ [mitochondria]. transport of glutamine (cytosol to mitochondria), no gene assigned. PMID 11004451, 2015813.
- glutamine [cytosol] + serine [extracellular] <=> glutamine [extracellular] + serine [cytosol]. transport of glutamine and serine (cytosol to extracellular), encoded by SLC7A5 or SLC7A10 or SLC3A2. PMID 14770309, 14770310.
- glutamine [cytosol] + methionine [extracellular] <=> glutamine [extracellular] + methionine [cytosol]. transport of glutamine and methionine (cytosol to extracellular), encoded by SLC7A5. PMID 14770309, 14770310.
- glutamine [cytosol] + tryptophan [extracellular] <=> glutamine [extracellular] + tryptophan [cytosol]. transport of glutamine and tryptophan (cytosol to extracellular), encoded by SLC7A5. PMID 14770309, 14770310.
- glutamine [cytosol] + phenylalanine [extracellular] <=> glutamine [extracellular] + phenylalanine [cytosol]. transport of glutamine and phenylalanine (cytosol to extracellular), encoded by SLC7A5. PMID 14770309, 14770310.
- glutamine [cytosol] + tyrosine [extracellular] <=> glutamine [extracellular] + tyrosine [cytosol]. transport of glutamine and tyrosine (cytosol to extracellular), encoded by SLC7A5. PMID 14770309, 14770310.
- cysteine [cytosol] + glutamine [extracellular] <=> cysteine [extracellular] + glutamine [cytosol]. transport of cysteine and glutamine (cytosol to extracellular), encoded by (SLC7A10 and SLC3A2) or (SLC7A5 and SLC3A2). PMID 14770309, 14770310.
- cysteine [extracellular] => cysteine [cytosol]. transport of cysteine (cytosol to extracellular), encoded by (SLC7A8 and SLC3A2) or SLC7A5 or SLC7A10 or SLC43A1 or SLC7A7 or SLC7A3. PMID 12930836, 16288981, 911815, 10049700, 10574970, 11389679, 11557028, 11564694, 12824232, 14574404.
- cysteine [cytosol] => cysteine [mitochondria]. transport of cysteine (cytosol to mitochondria), no gene assigned. PMID 911815, 12930836, 16288981.
- cysteine [cytosol] + glycine [extracellular] <=> cysteine [extracellular] + glycine [cytosol]. transport of cysteine and glycine (cytosol to extracellular), encoded by (SLC7A8 and SLC3A2) or SLC7A5. PMID 14770309, 14770310.
- cysteine [cytosol] + serine [extracellular] <=> cysteine [extracellular] + serine [cytosol]. transport of cysteine and serine (cytosol to extracellular), encoded by SLC7A5. PMID 14770309, 14770310.
- cysteine [cytosol] + methionine [extracellular] <=> cysteine [extracellular] + methionine [cytosol]. transport of cysteine and methionine (cytosol to extracellular), encoded by SLC7A5. PMID 14770309, 14770310.
- cysteine [cytosol] + tryptophan [extracellular] <=> cysteine [extracellular] + tryptophan [cytosol]. transport of cysteine and tryptophan (cytosol to extracellular), encoded by SLC7A5. PMID 14770309, 14770310.
- cysteine [cytosol] + phenylalanine [extracellular] <=> cysteine [extracellular] + phenylalanine [cytosol]. transport of cysteine and phenylalanine (cytosol to extracellular), encoded by SLC7A5. PMID 14770309, 14770310.
- cysteine [cytosol] + tyrosine [extracellular] <=> cysteine [extracellular] + tyrosine [cytosol]. transport of cysteine and tyrosine (cytosol to extracellular), encoded by SLC7A5. PMID 14770309, 14770310.
- cysteine [extracellular] + leucine [cytosol] => cysteine [cytosol] + leucine [extracellular]. transport of cysteine and leucine (cytosol to extracellular), encoded by SLC7A9 and SLC3A1. PMID 14770309, 14770310.
- cysteine [cytosol] + proline [extracellular] <=> cysteine [extracellular] + proline [cytosol]. transport of cysteine and proline (cytosol to extracellular), encoded by SLC7A5. PMID 14770309, 14770310.
- cysteine [cytosol] + valine [extracellular] <=> cysteine [extracellular] + valine [cytosol]. transport of cysteine and valine (cytosol to extracellular), encoded by SLC7A5. PMID 14770309, 14770310.
- cysteine [cytosol] + threonine [extracellular] <=> cysteine [extracellular] + threonine [cytosol]. transport of cysteine and threonine (cytosol to extracellular), encoded by SLC7A5. PMID 14770309, 14770310.
- cysteine [cytosol] + homoserine [extracellular] <=> cysteine [extracellular] + homoserine [cytosol]. transport of cysteine and homoserine (cytosol to extracellular), encoded by SLC7A5. PMID 14770309, 14770310.
- cysteine [cytosol] + isoleucine [extracellular] <=> cysteine [extracellular] + isoleucine [cytosol]. transport of cysteine and isoleucine (cytosol to extracellular), encoded by SLC7A5. PMID 14770309, 14770310.
- cysteine [extracellular] + glycine [cytosol] + Na+ [extracellular] => cysteine [cytosol] + glycine [extracellular] + Na+ [cytosol]. transport of cysteine and glycine (cytosol to extracellular), encoded by SLC7A6. PMID 14770309, 14770310.
- cysteine [cytosol] + glycine [extracellular] + Na+ [extracellular] => cysteine [extracellular] + glycine [cytosol] + Na+ [cytosol]. transport of cysteine and glycine (cytosol to extracellular), encoded by SLC7A6 or SLC7A5. PMID 14770309, 14770310.
- cysteine [extracellular] + glutamine [cytosol] + Na+ [extracellular] => cysteine [cytosol] + glutamine [extracellular] + Na+ [cytosol]. transport of cysteine and glutamine (cytosol to extracellular), encoded by SLC7A6 or SLC1A5 or SLC1A4. PMID 14770309, 14770310.
- cysteine [cytosol] + glutamine [extracellular] + Na+ [extracellular] => cysteine [extracellular] + glutamine [cytosol] + Na+ [cytosol]. transport of cysteine and glutamine (cytosol to extracellular), encoded by SLC7A6 or SLC1A5. PMID 14770309, 14770310.
- cysteine [extracellular] + Na+ [extracellular] + serine [cytosol] => cysteine [cytosol] + Na+ [cytosol] + serine [extracellular]. transport of cysteine and serine (cytosol to extracellular), encoded by SLC1A5 or SLC1A4. PMID 14770309, 14770310.
- cysteine [cytosol] + Na+ [extracellular] + serine [extracellular] => cysteine [extracellular] + Na+ [cytosol] + serine [cytosol]. transport of cysteine and serine (cytosol to extracellular), encoded by SLC7A6 or SLC1A5 or SLC1A4. PMID 14770309, 14770310.
- cysteine [extracellular] + methionine [cytosol] + Na+ [extracellular] => cysteine [cytosol] + methionine [extracellular] + Na+ [cytosol]. transport of cysteine and methionine (cytosol to extracellular), encoded by SLC7A6. PMID 14770309, 14770310.
- cysteine [cytosol] + methionine [extracellular] + Na+ [extracellular] => cysteine [extracellular] + methionine [cytosol] + Na+ [cytosol]. transport of cysteine and methionine (cytosol to extracellular), encoded by SLC7A5. PMID 14770309, 14770310.
- cysteine [extracellular] + Na+ [extracellular] + tryptophan [cytosol] => cysteine [cytosol] + Na+ [cytosol] + tryptophan [extracellular]. transport of cysteine and tryptophan (cytosol to extracellular), encoded by SLC7A6. PMID 14770309, 14770310.
- cysteine [cytosol] + Na+ [extracellular] + tryptophan [extracellular] => cysteine [extracellular] + Na+ [cytosol] + tryptophan [cytosol]. transport of cysteine and tryptophan (cytosol to extracellular), encoded by SLC7A5. PMID 14770309, 14770310.
- cysteine [extracellular] + Na+ [extracellular] + phenylalanine [cytosol] => cysteine [cytosol] + Na+ [cytosol] + phenylalanine [extracellular]. transport of cysteine and phenylalanine (cytosol to extracellular), no gene assigned. PMID 14770309, 14770310.
- cysteine [cytosol] + Na+ [extracellular] + phenylalanine [extracellular] => cysteine [extracellular] + Na+ [cytosol] + phenylalanine [cytosol]. transport of cysteine and phenylalanine (cytosol to extracellular), no gene assigned. PMID 14770309, 14770310.
- cysteine [extracellular] + Na+ [extracellular] + tyrosine [cytosol] => cysteine [cytosol] + Na+ [cytosol] + tyrosine [extracellular]. transport of cysteine and tyrosine (cytosol to extracellular), no gene assigned. PMID 14770309, 14770310.
- cysteine [cytosol] + Na+ [extracellular] + tyrosine [extracellular] => cysteine [extracellular] + Na+ [cytosol] + tyrosine [cytosol]. transport of cysteine and tyrosine (cytosol to extracellular), encoded by SLC7A6. PMID 14770309, 14770310.
- cysteine [extracellular] + leucine [cytosol] + Na+ [extracellular] => cysteine [cytosol] + leucine [extracellular] + Na+ [cytosol]. transport of cysteine and leucine (cytosol to extracellular), encoded by SLC7A6. PMID 14770309, 14770310.
- cysteine [cytosol] + leucine [extracellular] + Na+ [extracellular] => cysteine [extracellular] + leucine [cytosol] + Na+ [cytosol]. transport of cysteine and leucine (cytosol to extracellular), encoded by SLC7A6. PMID 14770309, 14770310.
- cysteine [extracellular] + Na+ [extracellular] + proline [cytosol] => cysteine [cytosol] + Na+ [cytosol] + proline [extracellular]. transport of cysteine and proline (cytosol to extracellular), encoded by SLC7A6. PMID 14770309, 14770310.
- cysteine [cytosol] + Na+ [extracellular] + threonine [extracellular] => cysteine [extracellular] + Na+ [cytosol] + threonine [cytosol]. transport of cysteine and threonine (cytosol to extracellular), encoded by SLC1A5 or SLC1A4. PMID 14770309, 14770310.
- cysteine [extracellular] + Na+ [extracellular] + valine [cytosol] => cysteine [cytosol] + Na+ [cytosol] + valine [extracellular]. transport of cysteine and valine (cytosol to extracellular), no gene assigned. PMID 14770309, 14770310.
- cysteine [cytosol] + isoleucine [extracellular] + Na+ [extracellular] => cysteine [extracellular] + isoleucine [cytosol] + Na+ [cytosol]. transport of cysteine and isoleucine (cytosol to extracellular), encoded by SLC7A6. PMID 14770309, 14770310.
- cysteine [extracellular] + Na+ [extracellular] + threonine [cytosol] => cysteine [cytosol] + Na+ [cytosol] + threonine [extracellular]. transport of cysteine and threonine (cytosol to extracellular), encoded by SLC1A5 or SLC1A4. PMID 14770309, 14770310.
- cysteine [cytosol] + lysine [extracellular] => cysteine [extracellular] + lysine [cytosol]. transport of cysteine and lysine (cytosol to extracellular), encoded by SLC7A9 and SLC7A6 and SLC3A1. PMID 14770309, 14770310.
- cysteine [extracellular] + homoserine [cytosol] + Na+ [extracellular] => cysteine [cytosol] + homoserine [extracellular] + Na+ [cytosol]. transport of cysteine and homoserine (cytosol to extracellular), no gene assigned. PMID 14770309, 14770310.
- cysteine [cytosol] + ornithine [extracellular] => cysteine [extracellular] + ornithine [cytosol]. transport of cysteine and ornithine (cytosol to extracellular), encoded by SLC7A9 and SLC7A6 and SLC3A1. PMID 14770309, 14770310.
- cysteine [extracellular] + isoleucine [cytosol] + Na+ [extracellular] => cysteine [cytosol] + isoleucine [extracellular] + Na+ [cytosol]. transport of cysteine and isoleucine (cytosol to extracellular), encoded by SLC7A6. PMID 14770309, 14770310.
- cysteine [cytosol] + histidine [extracellular] => cysteine [extracellular] + histidine [cytosol]. transport of cysteine and histidine (cytosol to extracellular), encoded by SLC7A9 and SLC7A6 and SLC3A1. PMID 14770309, 14770310.
- cysteine [extracellular] + lysine [cytosol] + Na+ [extracellular] => cysteine [cytosol] + lysine [extracellular] + Na+ [cytosol]. transport of cysteine and lysine (cytosol to extracellular), encoded by SLC7A6. PMID 14770309, 14770310.
- cysteine [extracellular] + H+ [cytosol] + Na+ [extracellular] <=> cysteine [cytosol] + H+ [extracellular] + Na+ [cytosol]. transport of cysteine (cytosol to extracellular), encoded by SLC38A5. PMID 12845534, 4652039, 18195088.
- glycine [cytosol] + lysine [extracellular] => glycine [extracellular] + lysine [cytosol]. transport of glycine and lysine (cytosol to extracellular), encoded by SLC7A9 and SLC7A6 and SLC3A1. PMID 14770309, 14770310.
- glycine [extracellular] => glycine [cytosol]. transport of glycine (cytosol to extracellular), encoded by (SLC7A8 and SLC3A2) or SLC7A5 or SLC36A1 or SLC7A10 or SLC43A1 or SLC6A18. PMID 12930836, 16288981, 911815, 10049700, 10574970, 11389679, 11557028, 11564694, 12824232, 14574404.
- glycine [cytosol] + serine [extracellular] <=> glycine [extracellular] + serine [cytosol]. transport of glycine and serine (cytosol to extracellular), encoded by SLC7A5 or SLC7A10 or SLC3A2. PMID 14770309, 14770310.
- glycine [extracellular] + Na+ [extracellular] => glycine [cytosol] + Na+ [cytosol]. transport of glycine (cytosol to extracellular), encoded by SLC38A1 or SLC38A2 or SLC38A4 or SLC6A19. PMID 12845534, 10823827, 11452978, 15632147.
- glycine [cytosol] + methionine [extracellular] <=> glycine [extracellular] + methionine [cytosol]. transport of glycine and methionine (cytosol to extracellular), encoded by SLC7A5. PMID 14770309, 14770310.
- chloride [extracellular] + glycine [extracellular] + 3 Na+ [extracellular] => chloride [cytosol] + glycine [cytosol] + 3 Na+ [cytosol]. transport of chloride and glycine (cytosol to extracellular), encoded by SLC6A5.
- glycine [cytosol] + tryptophan [extracellular] <=> glycine [extracellular] + tryptophan [cytosol]. transport of glycine and tryptophan (cytosol to extracellular), encoded by SLC7A5. PMID 14770309, 14770310.
- glycine [cytosol] + phenylalanine [extracellular] <=> glycine [extracellular] + phenylalanine [cytosol]. transport of glycine and phenylalanine (cytosol to extracellular), encoded by SLC7A5. PMID 14770309, 14770310.
- glycine [cytosol] + tyrosine [extracellular] <=> glycine [extracellular] + tyrosine [cytosol]. transport of glycine and tyrosine (cytosol to extracellular), encoded by SLC7A5. PMID 14770309, 14770310.
- glycine [cytosol] + leucine [extracellular] <=> glycine [extracellular] + leucine [cytosol]. transport of glycine and leucine (cytosol to extracellular), encoded by SLC7A5. PMID 14770309, 14770310.
- glycine [cytosol] + valine [extracellular] <=> glycine [extracellular] + valine [cytosol]. transport of glycine and valine (cytosol to extracellular), encoded by SLC7A5. PMID 14770309, 14770310.
- glycine [cytosol] + threonine [extracellular] <=> glycine [extracellular] + threonine [cytosol]. transport of glycine and threonine (cytosol to extracellular), encoded by SLC7A5 or SLC7A10 or SLC3A2. PMID 14770309, 14770310.
- glycine [cytosol] + homoserine [extracellular] <=> glycine [extracellular] + homoserine [cytosol]. transport of glycine and homoserine (cytosol to extracellular), encoded by SLC7A5. PMID 14770309, 14770310.
- glycine [cytosol] + isoleucine [extracellular] <=> glycine [extracellular] + isoleucine [cytosol]. transport of glycine and isoleucine (cytosol to extracellular), encoded by SLC7A5. PMID 14770309, 14770310.
- glutamine [cytosol] + glycine [extracellular] + Na+ [extracellular] => glutamine [extracellular] + glycine [cytosol] + Na+ [cytosol]. transport of glutamine and glycine (cytosol to extracellular), encoded by SLC7A6. PMID 14770309, 14770310.
- glutamine [cytosol] + leucine [extracellular] <=> glutamine [extracellular] + leucine [cytosol]. transport of glutamine and leucine (cytosol to extracellular), encoded by SLC7A5. PMID 14770309, 14770310.
- glutamine [cytosol] + proline [extracellular] <=> glutamine [extracellular] + proline [cytosol]. transport of glutamine and proline (cytosol to extracellular), encoded by SLC7A5. PMID 14770309, 14770310.
- glutamine [cytosol] + valine [extracellular] <=> glutamine [extracellular] + valine [cytosol]. transport of glutamine and valine (cytosol to extracellular), encoded by SLC7A5. PMID 14770309, 14770310.
- glutamine [cytosol] + threonine [extracellular] <=> glutamine [extracellular] + threonine [cytosol]. transport of glutamine and threonine (cytosol to extracellular), encoded by SLC7A5 or SLC7A10 or SLC3A2. PMID 14770309, 14770310.
- glutamine [cytosol] + homoserine [extracellular] <=> glutamine [extracellular] + homoserine [cytosol]. transport of glutamine and homoserine (cytosol to extracellular), encoded by SLC7A5. PMID 14770309, 14770310.
- glutamine [cytosol] + isoleucine [extracellular] <=> glutamine [extracellular] + isoleucine [cytosol]. transport of glutamine and isoleucine (cytosol to extracellular), encoded by SLC7A5. PMID 14770309, 14770310.
- glutamine [extracellular] + glycine [cytosol] + Na+ [extracellular] => glutamine [cytosol] + glycine [extracellular] + Na+ [cytosol]. transport of glutamine and glycine (cytosol to extracellular), encoded by SLC7A5. PMID 14770309, 14770310.
- glutamine [cytosol] + Na+ [extracellular] + serine [extracellular] => glutamine [extracellular] + Na+ [cytosol] + serine [cytosol]. transport of glutamine and serine (cytosol to extracellular), encoded by SLC1A5. PMID 14770309, 14770310.
- glutamine [extracellular] + Na+ [extracellular] + serine [cytosol] => glutamine [cytosol] + Na+ [cytosol] + serine [extracellular]. transport of glutamine and serine (cytosol to extracellular), encoded by SLC7A6 or SLC1A5. PMID 14770309, 14770310.
- glutamine [cytosol] + methionine [extracellular] + Na+ [extracellular] => glutamine [extracellular] + methionine [cytosol] + Na+ [cytosol]. transport of glutamine and methionine (cytosol to extracellular), encoded by SLC7A5. PMID 14770309, 14770310.
- glutamine [extracellular] + methionine [cytosol] + Na+ [extracellular] => glutamine [cytosol] + methionine [extracellular] + Na+ [cytosol]. transport of glutamine and methionine (cytosol to extracellular), encoded by SLC7A6 or SLC7A5. PMID 14770309, 14770310.
- glutamine [cytosol] + Na+ [extracellular] + tryptophan [extracellular] => glutamine [extracellular] + Na+ [cytosol] + tryptophan [cytosol]. transport of glutamine and tryptophan (cytosol to extracellular), encoded by SLC7A6 or SLC7A5. PMID 14770309, 14770310.
- glutamine [extracellular] + Na+ [extracellular] + tryptophan [cytosol] => glutamine [cytosol] + Na+ [cytosol] + tryptophan [extracellular]. transport of glutamine and tryptophan (cytosol to extracellular), encoded by SLC7A6 or SLC7A5. PMID 14770309, 14770310.
- glutamine [cytosol] + Na+ [extracellular] + phenylalanine [extracellular] => glutamine [extracellular] + Na+ [cytosol] + phenylalanine [cytosol]. transport of glutamine and phenylalanine (cytosol to extracellular), encoded by SLC7A6. PMID 14770309, 14770310.
- glutamine [extracellular] + Na+ [extracellular] + phenylalanine [cytosol] => glutamine [cytosol] + Na+ [cytosol] + phenylalanine [extracellular]. transport of glutamine and phenylalanine (cytosol to extracellular), encoded by SLC7A5. PMID 14770309, 14770310.
- glutamine [cytosol] + Na+ [extracellular] + tyrosine [extracellular] => glutamine [extracellular] + Na+ [cytosol] + tyrosine [cytosol]. transport of glutamine and tyrosine (cytosol to extracellular), encoded by SLC7A6. PMID 14770309, 14770310.
- glutamine [extracellular] + Na+ [extracellular] + tyrosine [cytosol] => glutamine [cytosol] + Na+ [cytosol] + tyrosine [extracellular]. transport of glutamine and tyrosine (cytosol to extracellular), encoded by SLC7A6 or SLC7A5. PMID 14770309, 14770310.
- glutamine [cytosol] + leucine [extracellular] + Na+ [extracellular] => glutamine [extracellular] + leucine [cytosol] + Na+ [cytosol]. transport of glutamine and leucine (cytosol to extracellular), encoded by SLC7A6. PMID 14770309, 14770310.
- glutamine [extracellular] + leucine [cytosol] + Na+ [extracellular] => glutamine [cytosol] + leucine [extracellular] + Na+ [cytosol]. transport of glutamine and leucine (cytosol to extracellular), encoded by SLC7A6 or SLC7A5. PMID 14770309, 14770310.
- glutamine [cytosol] + Na+ [extracellular] + proline [extracellular] => glutamine [extracellular] + Na+ [cytosol] + proline [cytosol]. transport of glutamine and proline (cytosol to extracellular), encoded by SLC7A6. PMID 14770309, 14770310.
- glutamine [extracellular] + Na+ [extracellular] + proline [cytosol] => glutamine [cytosol] + Na+ [cytosol] + proline [extracellular]. transport of glutamine and proline (cytosol to extracellular), encoded by SLC7A6 or SLC7A5. PMID 14770309, 14770310.